Alanine and aspartate metabolism in Caldibacillus thermoamylovorans
Subsystem of Bacillus_thermoamylovorans (opencobra/cobratoolbox), a genome-scale metabolic model of Caldibacillus thermoamylovorans. It holds 10 reactions and 13 genes.

1. Alanine dehydrogenase (EC 1.4.1.1) (ALAD_R)
   H2O + NAD+ + L-alanine <=> H+ + Ammonium + NADH + pyruvate  (cytosol)
   Genes: g.239847.CDS.1870

2. alanine racemase (ALAR), EC 5.1.1.1
   L-alanine <=> D-alanine  (cytosol)
   Genes: g.239847.CDS.15

3. D-alanine--D-alanine ligase (EC 6.3.2.4) (ALAALA)
   ATP + 2 D-alanine => H+ + ADP + phosphate + D-Alanyl-D-alanine  (cytosol)
   Genes: unknown gene

4. D-Amino acid dehydrogenase (DAAD), EC 1.4.99.1
   H2O + FAD + D-alanine => Ammonium + pyruvate + FADH2  (cytosol)
   Genes: g.239847.CDS.574

5. N-Acetyl-L-aspartate amidohydrolase (NACASPAH), EC 3.5.1.14, 3.5.1.15
   H2O + N-acetyl-L-aspartate(2-) => acetate + L-aspartate(1-)  (cytosol)
   Genes: g.239847.CDS.2291

6. argininosuccinate synthase, reversible (ARGSSr)
   ATP + L-aspartate(1-) + L-citrulline <=> H+ + AMP + Diphosphate + N(omega)-(L-Arginino)succinate  (cytosol)
   Genes: g.239847.CDS.888

7. argininosuccinate lyase (ARGSL), EC 4.3.2.1
   N(omega)-(L-Arginino)succinate <=> Fumarate + L-argininium(1+)  (cytosol)
   Genes: g.239847.CDS.776

8. asparagine synthase (glutamine-hydrolysing) (ASNS1), EC 6.3.5.4
   H2O + ATP + L-glutamine + L-aspartate(1-) => H+ + L-glutamate(1-) + AMP + Diphosphate + L-asparagine  (cytosol)
   Genes: g.239847.CDS.1168 or g.239847.CDS.2790

9. L-Asparagine amidohydrolase Alanine and aspartate metabolism / Cyanoamino acid metabolism / Nitrogen metabolism EC:3.5.1.1 EC:3.5.1.38 (r0127)
   H2O + L-asparagine => Ammonium + L-aspartate(1-)  (cytosol)
   Genes: g.239847.CDS.2749

10. aspartate transaminase (ASPTA), EC 2.6.1.1
   2-Oxoglutarate + L-aspartate(1-) <=> L-glutamate(1-) + Oxaloacetate  (cytosol)
   Genes: g.239847.CDS.2937 or g.239847.CDS.2597 or g.239847.CDS.2973 or g.239847.CDS.3255